# Cardiolipin Biosynthesis CL(15:0/a-15:0/18:2(9Z,11Z)/19:0) (SMP0662892)

Organism: Rattus norvegicus
Category: Metabolite Pathway / Metabolic
Propagated by homology from SMP0222378

## Description
Cardiolipin (CL) is an important component of the inner mitochondrial membrane where it constitutes about 20% of the total lipid composition. It is essential for the optimal function of numerous enzymes that are involved in mitochondrial energy metabolism (Wikipedia). Cardiolipin biosynthesis occurs mainly in the mitochondria, but there also exists an alternative synthesis route for CDP-diacylglycerol that takes place in the endoplasmic reticulum. This second route may supplement this pathway. All membrane-localized enzymes are coloured dark green in the image. First, dihydroxyacetone phosphate (or glycerone phosphate) from glycolysis is used by the cytosolic enzyme glycerol-3-phosphate dehydrogenase [NAD(+)] to synthesize sn-glycerol 3-phosphate. Second, the mitochondrial outer membrane enzyme glycerol-3-phosphate acyltransferase esterifies an acyl-group to the sn-1 position of sn-glycerol 3-phosphate to form 1-acyl-sn-glycerol 3-phosphate (lysophosphatidic acid or LPA). Third, the enzyme 1-acyl-sn-glycerol-3-phosphate acyltransferase converts LPA into phosphatidic acid (PA or 1,2-diacyl-sn-glycerol 3-phosphate) by esterifying an acyl-group to the sn-2 position of the glycerol backbone. PA is then transferred to the inner mitochondrial membrane to continue cardiolipin synthesis. Fourth, magnesium-dependent phosphatidate cytidylyltransferase catalyzes the conversion of PA into CDP-diacylglycerol. Fifth, CDP-diacylglycerol--glycerol-3-phosphate 3-phosphatidyltransferase synthesizes phosphatidylglycerophosphate (PGP). Sixth, phosphatidylglycerophosphatase and protein-tyrosine phosphatase dephosphorylates PGP to form phosphatidylglycerol (PG). Last, cardiolipin synthase catalyzes the synthesis of cardiolipin by transferring a phosphatidyl group from a second CDP-diacylglycerol to PG. It requires a divalent metal cation cofactor.

## References
PMID 15057822, PMID 22673903, PMID 15489334, PMID 15632090